CH (cumbof/muODE): xylitol degradation
Organism: an organism or community that the file does not name
3 reactions and 3 genes.

- NAD + Xylitol <-> H+ + NADH + D-Lyxulose in the cytosol. Xylitol:NAD+ 2-oxidoreductase (D-xylulose-forming) (EC 1.1.1.9), encoded by CP036523_1_1661 or CP036523_1_1662. KEGG R01896; MetaNetX MNXR105262.
- ATP + D-Lyxulose -> H+ + ADP + D-Xylulose5-phosphate in the cytosol. ATP:D-xylulose 5-phosphotransferase (EC 2.7.1.17), encoded by CP036523_1_200. KEGG R01639; MetaNetX MNXR105255.
- NAD + Xylitol <-> H+ + NADH + L-Lyxulose in the cytosol. xylitol:NAD oxidoreductase (EC 1.1.1.9), encoded by CP036523_1_1661 or CP036523_1_1662. KEGG R01896; MetaNetX MNXR105262.